A KEGG organism pathway
Organism: Streptococcus ilei I-P16 (Prokaryotes > Bacteria > Bacilli > Streptococcus) (part 2 of 2)
Genes are placed on KEGG's reference pathway by orthology. The organism may not use every step.

Further reactions
* Pyruvate <=> Acetyl-CoA. Pyruvate + CoA + NAD+ <=> Acetyl-CoA + CO2 + NADH + H+ (R00209, EC 1.2.1.104). Catalysed by pyruvate dehydrogenase E1 component subunit alpha: N597_04130; pyruvate dehydrogenase E1 component subunit beta: N597_04135; dihydrolipoyl dehydrogenase: N597_04145; pyruvate dehydrogenase E2 component (dihydrolipoyllysine-residue acetyltransferase): N597_04140.
* Dimethylallyl diphosphate <=> tRNA containing 6-isopentenyladenosine. Dimethylallyl diphosphate + tRNA adenine <=> Diphosphate + tRNA containing 6-isopentenyladenosine (R01122, EC 2.5.1.75). Catalysed by tRNA dimethylallyltransferase: N597_03345.
* Menaquinone <=> Menaquinol. Menaquinone + H+ + NADH <=> Menaquinol + NAD+ (R02964, EC 1.6.5.2). Catalysed by NAD(P)H dehydrogenase (quinone): N597_04730.
* Phylloquinol <=> Phylloquinone. Phylloquinone + NADH + H+ <=> Phylloquinol + NAD+ (R03816, EC 1.6.5.2). Catalysed by NAD(P)H dehydrogenase (quinone): N597_04730.
* (S)-2-Acetolactate <=> (R)-Acetoin. (S)-2-Acetolactate <=> (R)-Acetoin + CO2 (R02948, EC 4.1.1.5). Catalysed by acetolactate decarboxylase: N597_05980.
* Diacetyl <=> (S)-Acetoin. Diacetyl + NADH + H+ <=> (S)-Acetoin + NAD+ (R09078, EC 1.1.1.304). Catalysed by meso-butanediol dehydrogenase / (S,S)-butanediol dehydrogenase / diacetyl reductase: N597_05205.
* L-Valine <=> 3-Methyl-2-oxobutanoic acid. L-Valine + Pyruvate <=> 3-Methyl-2-oxobutanoic acid + L-Alanine (R01215, EC 2.6.1.66). Catalysed by alanine-synthesizing transaminase: N597_07210.
* 2-Oxoglutarate <=> Succinyl-CoA. 2-Oxoglutarate + CoA + NAD+ <=> Succinyl-CoA + CO2 + NADH + H+ (R08549, EC 1.2.1.105). Catalysed by dihydrolipoyl dehydrogenase: N597_04145.
* L-Glutamate <=> L-Glutamyl 5-phosphate. ATP + L-Glutamate <=> ADP + L-Glutamyl 5-phosphate (R00239, EC 2.7.2.11). Catalysed by glutamate 5-kinase: N597_03535.
* Uroporphyrinogen I <=> Coproporphyrinogen I. Uroporphyrinogen I <=> Coproporphyrinogen I + 4 CO2 (R04972, EC 4.1.1.37). Catalysed by uroporphyrinogen decarboxylase: N597_00725.
* 3-Phospho-D-glycerate <=> 3-Phospho-D-glyceroyl phosphate. ATP + 3-Phospho-D-glycerate <=> ADP + 3-Phospho-D-glyceroyl phosphate (R01512, EC 2.7.2.3). Catalysed by phosphoglycerate kinase: N597_08080.
* L-Serine <=> Pyruvate. L-Serine <=> Pyruvate + Ammonia (R00220, EC 4.3.1.17, 4.3.1.19). Catalysed by L-serine dehydratase: N597_09015, N597_09020; threonine dehydratase: N597_01035.
* L-Cystathionine <=> L-Homocysteine. L-Cystathionine + H2O <=> L-Homocysteine + Ammonia + Pyruvate (R01286, EC 4.4.1.13). Catalysed by cysteine-S-conjugate beta-lyase: N597_06665.
* 2-(2'-Methylthio)ethylmalic acid <=> 3-(2'-Methylthio)ethylmalic acid (R08620, EC 4.2.1.170). Catalysed by 3-isopropylmalate/(R)-2-methylmalate dehydratase large subunit: N597_03820.
* 2-Oxo-5-methylthiopentanoic acid <=> Homomethionine. 2-Oxo-5-methylthiopentanoic acid + L-Amino acid <=> Homomethionine + 2-Oxo acid (R08622, EC 2.6.1.-). Catalysed by branched-chain amino acid aminotransferase: N597_03900.
* L-Homocysteine <=> L-Methionine. 5-Methyltetrahydropteroyltri-L-glutamate + L-Homocysteine <=> Tetrahydropteroyltri-L-glutamate + L-Methionine (R04405, EC 2.1.1.14). Catalysed by 5-methyltetrahydropteroyltriglutamate--homocysteine methyltransferase: N597_07430.
* D-Glycerate <=> 2-Phospho-D-glycerate. D-Glycerate + ATP <=> 2-Phospho-D-glycerate + ADP (R08572, EC 2.7.1.165). Catalysed by glycerate 2-kinase: N597_06015.
* 2-Phospho-D-glycerate <=> Phosphoenolpyruvate. 2-Phospho-D-glycerate <=> Phosphoenolpyruvate + H2O (R00658, EC 4.2.1.11). Catalysed by enolase 1/2/3: N597_06005.
* 2-Phospho-D-glycerate <=> 3-Phospho-D-glycerate (R01518, EC 5.4.2.11). Catalysed by 2,3-bisphosphoglycerate-dependent phosphoglycerate mutase: N597_02125.
* Ammonia <=> Carbamoyl phosphate. ATP + Ammonia + HCO3- <=> ADP + Carbamoyl phosphate + H2O (R00150, EC 2.7.2.2). Catalysed by carbamate kinase: N597_02615.
* Ammonia <=> L-Glutamine. L-Glutamine + H2O <=> L-Glutamate + Ammonia (R00256, EC 6.3.5.5). Catalysed by carbamoyl-phosphate synthase large subunit: N597_04650; carbamoyl-phosphate synthase small subunit: N597_04655.
* L-Proline <=> (S)-1-Pyrroline-5-carboxylate. L-Proline + NAD+ <=> (S)-1-Pyrroline-5-carboxylate + NADH + H+ (R01248, EC 1.5.1.2). Catalysed by pyrroline-5-carboxylate reductase: N597_03545.
* L-Proline <=> (S)-1-Pyrroline-5-carboxylate. L-Proline + NADP+ <=> (S)-1-Pyrroline-5-carboxylate + NADPH + H+ (R01251, EC 1.5.1.2). Catalysed by pyrroline-5-carboxylate reductase: N597_03545.
* ATP + Glycerol <=> ADP + sn-Glycerol 3-phosphate (R00847, EC 2.7.1.30). Catalysed by glycerol kinase: glpK (N597_05225).
* Links Glycerol and Glycerone. Glycerol + NAD+ <=> Glycerone + NADH + H+ (R01034, EC 1.1.1.6). Catalysed by glycerol dehydrogenase: gldA (N597_00630).
* Phosphatidate <=> CDP-diacylglycerol. CTP + Phosphatidate <=> Diphosphate + CDP-diacylglycerol (R01799, EC 2.7.7.41). Catalysed by phosphatidate cytidylyltransferase: N597_00780.
* Phosphatidate <=> 1-Acyl-sn-glycerol 3-phosphate. Phosphatidate + CoA <=> 1-Acyl-sn-glycerol 3-phosphate + Acyl-CoA (R02241, EC 2.3.1.51). Catalysed by 1-acyl-sn-glycerol-3-phosphate acyltransferase: N597_02560.
* 1,2-Diacyl-sn-glycerol <=> Phosphatidate. ATP + 1,2-Diacyl-sn-glycerol <=> ADP + Phosphatidate (R02240, EC 2.7.1.107). Catalysed by diacylglycerol kinase (ATP): N597_05380.
* L-Glutamate 5-semialdehyde <=> L-Glutamyl 5-phosphate. L-Glutamate 5-semialdehyde + Orthophosphate + NADP+ <=> L-Glutamyl 5-phosphate + NADPH + H+ (R03313, EC 1.2.1.41). Catalysed by glutamate-5-semialdehyde dehydrogenase: N597_03540.
* sn-Glycerol 3-phosphate <=> Glycerone phosphate. sn-Glycerol 3-phosphate + NAD+ <=> Glycerone phosphate + NADH + H+ (R00842, EC 1.1.1.94). Catalysed by glycerol-3-phosphate dehydrogenase (NAD(P)+): N597_08370.
* sn-Glycerol 3-phosphate <=> Glycerone phosphate. sn-Glycerol 3-phosphate + NADP+ <=> Glycerone phosphate + NADPH + H+ (R00844, EC 1.1.1.94). Catalysed by glycerol-3-phosphate dehydrogenase (NAD(P)+): N597_08370.
* sn-Glycerol 3-phosphate <=> Glycerone phosphate. sn-Glycerol 3-phosphate + Oxygen <=> Glycerone phosphate + Hydrogen peroxide (R00846, EC 1.1.3.21). Catalysed by alpha-glycerophosphate oxidase: N597_05220.
* sn-Glycerol 3-phosphate <=> 1-Acyl-sn-glycerol 3-phosphate. Acyl phosphate + sn-Glycerol 3-phosphate <=> 1-Acyl-sn-glycerol 3-phosphate + Orthophosphate (R12241, EC 2.3.1.275). Catalysed by acyl phosphate:glycerol-3-phosphate acyltransferase: N597_03875.
* D-Ribulose 5-phosphate <=> D-Xylulose 5-phosphate (R01529, EC 5.1.3.1). Catalysed by ribulose-phosphate 3-epimerase: N597_08135.
* D-Fructose 6-phosphate <=> D-Fructose 1,6-bisphosphate. ATP + D-Fructose 6-phosphate <=> ADP + D-Fructose 1,6-bisphosphate (R00756, EC 2.7.1.11). Catalysed by 6-phosphofructokinase 1: N597_03000.
* D-Fructose 1,6-bisphosphate <=> Glycerone phosphate + D-Glyceraldehyde 3-phosphate (R01068, EC 4.1.2.13). Catalysed by fructose-bisphosphate aldolase, class II: N597_00875.
* D-Glyceraldehyde 3-phosphate <=> Glycerone phosphate (R01015, EC 5.3.1.1). Catalysed by triosephosphate isomerase (TIM): N597_06120.
* D-Glyceraldehyde 3-phosphate <=> 3-Phospho-D-glyceroyl phosphate. D-Glyceraldehyde 3-phosphate + Orthophosphate + NAD+ <=> 3-Phospho-D-glyceroyl phosphate + NADH + H+ (R01061, EC 1.2.1.12). Catalysed by glyceraldehyde 3-phosphate dehydrogenase (phosphorylating): N597_08090.
* D-Ribose 5-phosphate <=> 5-Phospho-alpha-D-ribose 1-diphosphate. ATP + D-Ribose 5-phosphate <=> AMP + 5-Phospho-alpha-D-ribose 1-diphosphate (R01049, EC 2.7.6.1). Catalysed by ribose-phosphate pyrophosphokinase: N597_03975, N597_09350.
* D-Ribose 5-phosphate <=> D-Ribulose 5-phosphate (R01056, EC 5.3.1.6). Catalysed by ribose 5-phosphate isomerase A: N597_03700.
* D-Glyceraldehyde 3-phosphate + Sedoheptulose 7-phosphate <=> D-Erythrose 4-phosphate + D-Fructose 6-phosphate. Sedoheptulose 7-phosphate + D-Glyceraldehyde 3-phosphate <=> D-Erythrose 4-phosphate + D-Fructose 6-phosphate (R08575, EC 2.2.1.2). Catalysed by transaldolase: N597_00625.
* D-Fructose 6-phosphate <=> D-Fructose 1,6-bisphosphate. D-Fructose 1,6-bisphosphate + H2O <=> D-Fructose 6-phosphate + Orthophosphate (R00762, EC 3.1.3.11). Catalysed by fructose-1,6-bisphosphatase III: N597_03495.
* 2-Oxoadipate <=> Glutaryl-CoA. 2-Oxoadipate + CoA + NAD+ <=> Glutaryl-CoA + CO2 + NADH + H+ (R01933, EC 1.2.1.-). Catalysed by dihydrolipoyl dehydrogenase: N597_04145.
* Deacetylcephalosporin C <=> Cephalosporin C. Cephalosporin C + H2O <=> Deacetylcephalosporin C + Acetate (R03062, EC 3.1.1.41). Catalysed by cephalosporin-C deacetylase: N597_04165.
* Indole <=> L-Tryptophan. L-Serine + Indole <=> L-Tryptophan + H2O (R00674, EC 4.2.1.20). Catalysed by tryptophan synthase alpha chain: N597_05805; tryptophan synthase beta chain: N597_01925, N597_05810.
* L-Arginine <=> L-Citrulline. L-Arginine + H2O <=> L-Citrulline + Ammonia (R00552, EC 3.5.3.6). Catalysed by arginine deiminase: N597_02605.
* Prephenate <=> 3-(4-Hydroxyphenyl)pyruvate. Prephenate + NAD+ <=> 3-(4-Hydroxyphenyl)pyruvate + CO2 + NADH + H+ (R01728, EC 1.3.1.12). Catalysed by prephenate dehydrogenase: N597_05340.
* D-Glucose 1-phosphate <=> alpha-D-Glucose 6-phosphate (R00959, EC 5.4.2.2). Catalysed by phosphoglucomutase: N597_04015.
* alpha-D-Glucose 6-phosphate <=> beta-D-Glucose 6-phosphate (R02739, EC 5.3.1.9). Catalysed by glucose-6-phosphate isomerase: pgi (N597_08475).
* beta-D-Glucose 6-phosphate <=> D-Glucono-1,5-lactone 6-phosphate. beta-D-Glucose 6-phosphate + NADP+ <=> D-Glucono-1,5-lactone 6-phosphate + NADPH + H+ (R02736, EC 1.1.1.363, 1.1.1.49). Catalysed by glucose-6-phosphate 1-dehydrogenase: N597_06265.
* D-Glucono-1,5-lactone 6-phosphate <=> 6-Phospho-D-gluconate. D-Glucono-1,5-lactone 6-phosphate + H2O <=> 6-Phospho-D-gluconate (R02035, EC 3.1.1.31). Catalysed by 6-phosphogluconolactonase: N597_05995.
* 6-Phospho-D-gluconate <=> D-Ribulose 5-phosphate. 6-Phospho-D-gluconate + NADP+ <=> D-Ribulose 5-phosphate + CO2 + NADPH + H+ (R01528, EC 1.1.1.44). Catalysed by 6-phosphogluconate dehydrogenase: N597_06980.
* 6-Phospho-D-gluconate <=> D-Ribulose 5-phosphate. 6-Phospho-D-gluconate + NAD+ <=> D-Ribulose 5-phosphate + CO2 + NADH + H+ (R10221, EC 1.1.1.343). Catalysed by 6-phosphogluconate dehydrogenase: N597_06980.
* beta-D-Glucose 6-phosphate <=> D-Glucono-1,5-lactone 6-phosphate. beta-D-Glucose 6-phosphate + NAD+ <=> D-Glucono-1,5-lactone 6-phosphate + NADH + H+ (R10907, EC 1.1.1.363). Catalysed by glucose-6-phosphate 1-dehydrogenase: N597_06265.
* alpha-D-Glucose 6-phosphate <=> beta-D-Fructose 6-phosphate (R02740, EC 5.3.1.9). Catalysed by glucose-6-phosphate isomerase: pgi.
* alpha-D-Glucose 6-phosphate <=> D-Fructose 6-phosphate (R13199, EC 5.3.1.9). Catalysed by glucose-6-phosphate isomerase: pgi.
* D-Glucose 1-phosphate <=> D-Glucose 6-phosphate (R08639, EC 5.4.2.2). Catalysed by phosphoglucomutase: N597_04015.
* D-Glucose 6-phosphate <=> D-Glucose. ATP + D-Glucose <=> ADP + D-Glucose 6-phosphate (R00299, EC 2.7.1.2). Catalysed by glucokinase: N597_04510.
* D-Glucose 6-phosphate <=> D-Fructose 6-phosphate (R00771, EC 5.3.1.9). Catalysed by glucose-6-phosphate isomerase: pgi.
* 1D-myo-Inositol 3-phosphate <=> myo-Inositol. 1D-myo-Inositol 3-phosphate + H2O <=> myo-Inositol + Orthophosphate (R01187, EC 3.1.3.25). Catalysed by myo-inositol-1(or 4)-monophosphatase: N597_03065.
* Starch <=> D-Glucose 1-phosphate. Starch + Orthophosphate <=> Amylose + D-Glucose 1-phosphate (R02111, EC 2.4.1.1). Catalysed by glycogen phosphorylase: N597_08855; 4-alpha-glucanotransferase: N597_08860; pullulanase: N597_05375, N597_08895.
* Starch <=> Maltose + Dextrin. Starch <=> Dextrin + Maltose (R02112, EC 3.2.1.1, 3.2.1.133). Catalysed by alpha-amylase: N597_05785; cyclomaltodextrinase / maltogenic alpha-amylase / neopullulanase: N597_05270.
* Maltodextrin <=> Maltose. Maltodextrin + H2O <=> Maltose (R11262, EC 3.2.1.1, 3.2.1.133). Catalysed by alpha-amylase: N597_05785; cyclomaltodextrinase / maltogenic alpha-amylase / neopullulanase: N597_05270.
* L-Homoserine <=> O-Succinyl-L-homoserine. Succinyl-CoA + L-Homoserine <=> CoA + O-Succinyl-L-homoserine (R01777, EC 2.3.1.46). Catalysed by homoserine O-succinyltransferase/O-acetyltransferase: N597_03405.
* O-Succinyl-L-homoserine <=> Succinate + L-Cystathionine. O-Succinyl-L-homoserine + L-Cysteine <=> L-Cystathionine + Succinate (R03260, EC 2.5.1.48). Catalysed by cystathionine gamma-synthase: N597_06670.
* L-Threonine <=> 2-Oxobutanoate. L-Threonine <=> 2-Oxobutanoate + Ammonia (R00996, EC 4.3.1.19). Catalysed by threonine dehydratase: N597_01035.
* Penicillin <=> Penicilloic acid. Penicillin + H2O <=> Penicilloic acid (R06363, EC 3.5.2.6). Catalysed by beta-lactamase class A: N597_02595.
* Fe-coproporphyrin III <=> Coproporphyrin III. Fe-coproporphyrin III + 2 H+ <=> Coproporphyrin III + Fe2+ (R11329, EC 4.99.1.9). Catalysed by protoporphyrin/coproporphyrin ferrochelatase: N597_03285.
* AMP <=> ADP. ATP + AMP <=> 2 ADP (R00127, EC 2.7.4.3). Catalysed by adenylate kinase: N597_09925.
* IMP <=> 1-(5'-Phosphoribosyl)-5-formamido-4-imidazolecarboxamide. IMP + H2O <=> 1-(5'-Phosphoribosyl)-5-formamido-4-imidazolecarboxamide (R01127, EC 3.5.4.10). Catalysed by phosphoribosylaminoimidazolecarboxamide formyltransferase / IMP cyclohydrolase: N597_09415.
* IMP <=> Xanthosine 5'-phosphate. IMP + NAD+ + H2O <=> Xanthosine 5'-phosphate + NADH + H+ (R01130, EC 1.1.1.205). Catalysed by IMP dehydrogenase: N597_09075.
* Xanthosine 5'-phosphate <=> Xanthine. Xanthosine 5'-phosphate + Diphosphate <=> Xanthine + 5-Phospho-alpha-D-ribose 1-diphosphate (R02142, EC 2.4.2.22, 2.4.2.8). Catalysed by hypoxanthine phosphoribosyltransferase: N597_09200; xanthine phosphoribosyltransferase: N597_04350.
* Xanthosine <=> Xanthine. Xanthosine + Orthophosphate <=> Xanthine + alpha-D-Ribose 1-phosphate (R02297, EC 2.4.2.1). Catalysed by purine-nucleoside phosphorylase: N597_03715; purine-nucleoside phosphorylase: N597_03725.
* L-Asparagine <=> L-Aspartate. ATP + L-Aspartate + Ammonia <=> AMP + Diphosphate + L-Asparagine (R00483, EC 6.3.1.1). Catalysed by aspartate--ammonia ligase: N597_09730.
* L-Asparagine <=> L-Aspartate. L-Asparagine + H2O <=> L-Aspartate + Ammonia (R00485, EC 3.5.1.1). Catalysed by L-asparaginase: N597_07225.
* (S)-Lactate <=> Pyruvate. (S)-Lactate + NAD+ <=> Pyruvate + NADH + H+ (R00703, EC 1.1.1.27). Catalysed by L-lactate dehydrogenase: N597_03930.
* Ethanol <=> Acetaldehyde. Ethanol + NAD+ <=> Acetaldehyde + NADH + H+ (R00754, EC 1.1.1.1). Catalysed by acetaldehyde dehydrogenase / alcohol dehydrogenase: N597_09515; alcohol dehydrogenase, propanol-preferring: N597_01360.
* 5-Phosphoribosylamine <=> 5-Phospho-alpha-D-ribose 1-diphosphate. 5-Phosphoribosylamine + Diphosphate + L-Glutamate <=> L-Glutamine + 5-Phospho-alpha-D-ribose 1-diphosphate + H2O (R01072, EC 2.4.2.14). Catalysed by amidophosphoribosyltransferase: N597_09400.
* L-Leucine <=> 4-Methyl-2-oxopentanoate. L-Leucine + 2-Oxoglutarate <=> 4-Methyl-2-oxopentanoate + L-Glutamate (R01090, EC 2.6.1.42). Catalysed by branched-chain amino acid aminotransferase: N597_03900.
* alpha-D-Glucose <=> beta-D-Glucose (R01602, EC 5.1.3.3). Catalysed by aldose 1-epimerase: N597_09485.
* beta-D-Glucose <=> beta-D-Glucose 6-phosphate. ATP + beta-D-Glucose <=> ADP + beta-D-Glucose 6-phosphate (R01600, EC 2.7.1.2). Catalysed by glucokinase: N597_04510.
* Apo-[acyl-carrier protein] <=> Acyl-carrier protein. CoA + Apo-[acyl-carrier protein] <=> Adenosine 3',5'-bisphosphate + Acyl-carrier protein (R01625, EC 2.7.8.7). Catalysed by holo-[acyl-carrier protein] synthase: N597_07240.
* alpha-D-Glucose <=> alpha-D-Glucose 6-phosphate. ATP + alpha-D-Glucose <=> ADP + alpha-D-Glucose 6-phosphate (R01786, EC 2.7.1.2). Catalysed by glucokinase: N597_04510.
* N6-Acetyl-LL-2,6-diaminoheptanedioate <=> LL-2,6-Diaminoheptanedioate. N6-Acetyl-LL-2,6-diaminoheptanedioate + H2O <=> Acetate + LL-2,6-Diaminoheptanedioate (R02733, EC 3.5.1.47). Catalysed by N-acetyldiaminopimelate deacetylase: N597_08395.
* (R,R)-Butane-2,3-diol <=> (R)-Acetoin. (R,R)-Butane-2,3-diol + NAD+ <=> (R)-Acetoin + NADH + H+ (R02946, EC 1.1.1.4). Catalysed by (R,R)-butanediol dehydrogenase / meso-butanediol dehydrogenase / diacetyl reductase: N597_07180; meso-butanediol dehydrogenase / (S,S)-butanediol dehydrogenase / diacetyl reductase: N597_05205.
* (S,S)-Butane-2,3-diol <=> (S)-Acetoin. (S,S)-Butane-2,3-diol + NAD+ <=> (S)-Acetoin + NADH + H+ (R03707, EC 1.1.1.76). Catalysed by meso-butanediol dehydrogenase / (S,S)-butanediol dehydrogenase / diacetyl reductase: N597_05205.
* 5-Phosphoribosylamine <=> 5'-Phosphoribosylglycinamide. ATP + 5-Phosphoribosylamine + Glycine <=> ADP + Orthophosphate + 5'-Phosphoribosylglycinamide (R04144, EC 6.3.4.13). Catalysed by phosphoribosylamine---glycine ligase: N597_09425.
* 5'-Phosphoribosylglycinamide <=> 5'-Phosphoribosyl-N-formylglycinamide. 10-Formyltetrahydrofolate + 5'-Phosphoribosylglycinamide <=> Tetrahydrofolate + 5'-Phosphoribosyl-N-formylglycinamide (R04325, EC 2.1.2.2). Catalysed by phosphoribosylglycinamide formyltransferase 1: N597_09410.
* 5'-Phosphoribosyl-N-formylglycinamide <=> 2-(Formamido)-N1-(5'-phosphoribosyl)acetamidine. ATP + 5'-Phosphoribosyl-N-formylglycinamide + L-Glutamine + H2O <=> ADP + Orthophosphate + 2-(Formamido)-N1-(5'-phosphoribosyl)acetamidine + L-Glutamate (R04463, EC 6.3.5.3). Catalysed by phosphoribosylformylglycinamidine synthase: N597_09395.
* 2-(Formamido)-N1-(5'-phosphoribosyl)acetamidine <=> Aminoimidazole ribotide. ATP + 2-(Formamido)-N1-(5'-phosphoribosyl)acetamidine <=> ADP + Orthophosphate + Aminoimidazole ribotide (R04208, EC 6.3.3.1). Catalysed by phosphoribosylformylglycinamidine cyclo-ligase: N597_09405.
* Aminoimidazole ribotide <=> 5-Carboxyamino-1-(5-phospho-D-ribosyl)imidazole. ATP + Aminoimidazole ribotide + HCO3- <=> ADP + Orthophosphate + 5-Carboxyamino-1-(5-phospho-D-ribosyl)imidazole (R07404, EC 6.3.4.18). Catalysed by 5-(carboxyamino)imidazole ribonucleotide synthase: N597_09435.
* 5-Carboxyamino-1-(5-phospho-D-ribosyl)imidazole <=> 1-(5-Phospho-D-ribosyl)-5-amino-4-imidazolecarboxylate (R07405, EC 5.4.99.18). Catalysed by 5-(carboxyamino)imidazole ribonucleotide mutase: N597_09430.
* 1-(5-Phospho-D-ribosyl)-5-amino-4-imidazolecarboxylate <=> 1-(5'-Phosphoribosyl)-5-amino-4-(N-succinocarboxamide)-imidazole. ATP + 1-(5-Phospho-D-ribosyl)-5-amino-4-imidazolecarboxylate + L-Aspartate <=> ADP + Orthophosphate + 1-(5'-Phosphoribosyl)-5-amino-4-(N-succinocarboxamide)-imidazole (R04591, EC 6.3.2.6). Catalysed by phosphoribosylaminoimidazole-succinocarboxamide synthase: N597_09390.
* 1-(5'-Phosphoribosyl)-5-amino-4-(N-succinocarboxamide)-imidazole <=> 1-(5'-Phosphoribosyl)-5-amino-4-imidazolecarboxamide. 1-(5'-Phosphoribosyl)-5-amino-4-(N-succinocarboxamide)-imidazole <=> Fumarate + 1-(5'-Phosphoribosyl)-5-amino-4-imidazolecarboxamide (R04559, EC 4.3.2.2). Catalysed by adenylosuccinate lyase: N597_09445.
* 1-(5'-Phosphoribosyl)-5-amino-4-imidazolecarboxamide <=> 1-(5'-Phosphoribosyl)-5-formamido-4-imidazolecarboxamide. 10-Formyltetrahydrofolate + 1-(5'-Phosphoribosyl)-5-amino-4-imidazolecarboxamide <=> Tetrahydrofolate + 1-(5'-Phosphoribosyl)-5-formamido-4-imidazolecarboxamide (R04560, EC 2.1.2.3). Catalysed by phosphoribosylaminoimidazolecarboxamide formyltransferase / IMP cyclohydrolase: N597_09415.
* N6-Acetyl-LL-2,6-diaminoheptanedioate <=> N-Acetyl-L-2-amino-6-oxopimelate. N6-Acetyl-LL-2,6-diaminoheptanedioate + 2-Oxoglutarate <=> N-Acetyl-L-2-amino-6-oxopimelate + L-Glutamate (R04467, EC 2.6.1.-). Catalysed by aminotransferase: N597_09370.
* meso-2,3-Butanediol <=> (S)-Acetoin. meso-2,3-Butanediol + NAD+ <=> (S)-Acetoin + NADH + H+ (R10504, EC 1.1.1.-). Catalysed by (R,R)-butanediol dehydrogenase / meso-butanediol dehydrogenase / diacetyl reductase: N597_07180.
* meso-2,3-Butanediol <=> (R)-Acetoin. meso-2,3-Butanediol + NAD+ <=> (R)-Acetoin + NADH + H+ (R10505, EC 1.1.1.-). Catalysed by meso-butanediol dehydrogenase / (S,S)-butanediol dehydrogenase / diacetyl reductase: N597_05205.
* UDP-glucose <=> D-Glucose 1-phosphate. UTP + D-Glucose 1-phosphate <=> Diphosphate + UDP-glucose (R00289, EC 2.7.7.9). Catalysed by UTP--glucose-1-phosphate uridylyltransferase: N597_08375.
* D-Fructose <=> D-Fructose 6-phosphate. ATP + D-Fructose <=> ADP + D-Fructose 6-phosphate (R00760, EC 2.7.1.4). Catalysed by fructokinase: N597_07275.
* Sucrose <=> D-Fructose. Sucrose + H2O <=> D-Fructose + D-Glucose (R00801, EC 3.2.1.26). Catalysed by beta-fructofuranosidase: N597_07285.
* Enzyme N6-(dihydrolipoyl)lysine + NAD+ <=> Enzyme N6-(lipoyl)lysine + NADH + H+ (R07618, EC 1.8.1.4). Catalysed by dihydrolipoyl dehydrogenase: N597_04145.
* Sinigrin-6-phosphate + H2O <=> Allyl isothiocyanate + Sulfate + D-Glucose 6-phosphate (R13792, EC 3.2.1.86). Catalysed by 6-phospho-beta-glucosidase: N597_00675, N597_07485.

Other genes on the map
* N597_03480: pyruvate phosphate dikinase [K01006; EC 2.7.9.1]
* N597_09380: phosphate acyltransferase [K03621; EC 2.3.1.274]

The pathway described above: Biosynthesis of secondary metabolites - Streptococcus ilei I-P16
KEGG pathway sip01110

Modules complete in this genome
* Valine/isoleucine biosynthesis, pyruvate => valine / 2-oxobutanoate => isoleucine (M00019)
* Cysteine biosynthesis, serine => cysteine (M00021)
* Tryptophan biosynthesis, chorismate => tryptophan (M00023)
* C10-C20 isoprenoid biosynthesis, bacteria (M00364)
* Threonine biosynthesis, aspartate => homoserine => threonine (M00018)
* Leucine biosynthesis, 2-oxoisovalerate => 2-oxoisocaproate (M00432)
* dTDP-L-Rha biosynthesis, Glc-1P => dTDP-L-Rha (M00793)
